One subsystem of HS_578T (SysBioChalmers/EnzymeConstrained_humanModels), a genome-scale metabolic model of Homo sapiens: 44 reactions and 31 genes.

reaction | equation | compartment | EC | gene rule | PMID
HMR_7200 | [protein]-L-serine + UDP-xylose → H+ + UDP + Xyl-L-Ser-[protein] | endoplasmic reticulum | 2.4.2.26 | XYLT2 or XYLT1 | -
HMR_7202 | UDP-galactose + Xyl-L-Ser-[protein] → Gal-Xyl-L-Ser-[protein] + H+ + UDP | Golgi apparatus | 2.4.1.133 | B4GALT7 | -
HMR_7203 | Gal-Xyl-L-Ser-[protein] + UDP-galactose → Gal2-Xyl-L-Ser-[protein] + H+ + UDP | Golgi apparatus | 2.4.1.134 | B3GALT6 | -
HMR_7205 | Gal2-Xyl-L-Ser-[protein] + UDP-glucuronate → 3-beta-D-glucuronosyl-3-beta-D-galactosyl-4-beta-D-galactosyl-O-beta-D-xylosylprotein + H+ + UDP | Golgi apparatus | 2.4.1.135 | B3GAT3 | -
HMR_7206 | 3-beta-D-glucuronosyl-3-beta-D-galactosyl-4-beta-D-galactosyl-O-beta-D-xylosylprotein + UDP-N-acetyl-D-galactosamine → chondroitin sulfate precursor (GalNAc-GlcA-(Gal)2-Xyl-L-Ser (protein)) + H+ + UDP | Golgi apparatus | 2.4.1.174 | CSGALNACT1 or CSGALNACT2 | -
HMR_7491 | chondroitin sulfate precursor (GalNAc-GlcA-(Gal)2-Xyl-L-Ser (protein)) + 2 PAPS → chondroitin sulfate A (GalNAc4S-GlcA), B (IdoA2S-GalNAc4S), and E (GalNAc4,6diS-GlcA), precursor 1 + 2 H+ + 2 PAP | Golgi apparatus | 2.8.2.5, 2.8.2.35 | CHST12 or CHST14 | -
HMR_7492 | chondroitin sulfate A (GalNAc4S-GlcA), B (IdoA2S-GalNAc4S), and E (GalNAc4,6diS-GlcA), precursor 1 + 2 PAPS → chondroitin sulfate E (GalNAc4,6diS-GlcA), precursor 2 + 2 H+ + 2 PAP | Golgi apparatus | 2.8.2.17 | CHST7 | -
HMR_7493 | chondroitin sulfate E (GalNAc4,6diS-GlcA), precursor 2 + UDP-glucuronate → chondroitin sulfate E (GalNAc4,6diS-GlcA), precursor 3 + H+ + UDP | Golgi apparatus | 2.4.1.175, 2.4.1.226 | CHPF2 or CHPF or CHSY1 or CHSY3 | -
HMR_7494 | chondroitin sulfate E (GalNAc4,6diS-GlcA), precursor 3 + UDP-N-acetylglucosamine → chondroitin sulfate E (GalNAc4,6diS-GlcA), precursor 4 + H+ + UDP | Golgi apparatus | 2.4.1.226 | CHPF or CHSY1 or CSGALNACT1 or CSGALNACT2 or CHSY3 | -
HMR_7551 | chondroitin sulfate E (GalNAc4,6diS-GlcA), precursor 4 + PAPS → chondroitin sulfate E (GalNAc4,6diS-GlcA), precursor 5a + H+ + PAP | Golgi apparatus | - | CHST12 or CHST14 | -
HMR_7553 | chondroitin sulfate E (GalNAc4,6diS-GlcA), precursor 5a + PAPS → chondroitin sulfate E (GalNAc4,6diS-GlcA) proteoglycan + H+ + PAP | Golgi apparatus | 2.8.2.17 | CHST7 | -
HMR_7552 | chondroitin sulfate E (GalNAc4,6diS-GlcA), precursor 4 + PAPS → chondroitin sulfate E (GalNAc4,6diS-GlcA), precursor 5b + H+ + PAP | Golgi apparatus | 2.8.2.17, 2.8.2.33 | CHST3 or CHST7 or CHST15 | -
HMR_7495 | chondroitin sulfate A (GalNAc4S-GlcA), B (IdoA2S-GalNAc4S), and E (GalNAc4,6diS-GlcA), precursor 1 + UDP-glucuronate → chondroitin sulfate A (GalNAc4S-GlcA) and B (IdoA2S-GalNAc4S), precursor 2 + H+ + UDP | Golgi apparatus | 2.4.1.175, 2.4.1.226 | CHPF2 or CHPF or CHSY1 or CHSY3 | -
HMR_7496 | chondroitin sulfate A (GalNAc4S-GlcA) and B (IdoA2S-GalNAc4S), precursor 2 + UDP-N-acetylglucosamine → chondroitin sulfate A (GalNAc4S-GlcA) and B (IdoA2S-GalNAc4S), precursor 3 + H+ + UDP | Golgi apparatus | 2.4.1.226 | CHPF or CHSY1 or CSGALNACT1 or CSGALNACT2 or CHSY3 | -
HMR_7497 | chondroitin sulfate A (GalNAc4S-GlcA) and B (IdoA2S-GalNAc4S), precursor 3 → chondroitin sulfate B (IdoA2S-GalNAc4S), precursor 4 | Golgi apparatus | - | - | -
HMR_7509 | chondroitin sulfate B (IdoA2S-GalNAc4S), precursor 4 + PAPS → chondroitin sulfate B (IdoA2S-GalNAc4s), precursor 5 + H+ + PAP | Golgi apparatus | 2.8.2.5, 2.8.2.35 | CHST12 or CHST14 | -
HMR_7510 | chondroitin sulfate B (IdoA2S-GalNAc4s), precursor 5 + PAPS → chondroitin sulfate B - dermatan sulfate (IdoA2S-GalNAc4S) proteoglycan + H+ + PAP | Golgi apparatus | 5.1.3.19, 2.8.2.- | DSE or UST | -
HMR_7498 | chondroitin sulfate A (GalNAc4S-GlcA) and B (IdoA2S-GalNAc4S), precursor 3 + PAPS → chondroitin sulfate A (GalNAc4S-GlcA) proteoglycan + H+ + PAP | Golgi apparatus | - | CHST12 or CHST14 | -
HMR_7519 | chondroitin sulfate precursor (GalNAc-GlcA-(Gal)2-Xyl-L-Ser (protein)) + 2 PAPS → chondroitin sulfate C (GalNAc6S-GlcA) and D (GlcNAc6S-GlcA2S), precursor 1 + 2 H+ + 2 PAP | Golgi apparatus | 2.8.2.17, 2.8.2.33 | CHST3 or CHST7 or CHST15 | -
HMR_7520 | chondroitin sulfate C (GalNAc6S-GlcA) and D (GlcNAc6S-GlcA2S), precursor 1 + UDP-glucuronate → chondroitin sulfate C (GalNAc6S-GlcA), precursor 2 + H+ + UDP | Golgi apparatus | 2.4.1.175, 2.4.1.226 | CHPF2 or CHPF or CHSY1 or CHSY3 | -
HMR_7521 | chondroitin sulfate C (GalNAc6S-GlcA), precursor 2 + UDP-N-acetylglucosamine → chondroitin sulfate C (GalNAc6S-GlcA), precursor 3 + H+ + UDP | Golgi apparatus | 2.4.1.226 | CHPF or CHSY1 or CSGALNACT1 or CSGALNACT2 or CHSY3 | -
HMR_7522 | chondroitin sulfate C (GalNAc6S-GlcA), precursor 3 + PAPS → chondroitin sulfate C (GalNAc6S-GlcA) proteoglycan + H+ + PAP | Golgi apparatus | 2.8.2.17, 2.8.2.33 | CHST3 or CHST7 or CHST15 | -
HMR_7534 | chondroitin sulfate C (GalNAc6S-GlcA) and D (GlcNAc6S-GlcA2S), precursor 1 + PAPS → chondroitin sulfate D (GlcNAc6S-GlcA2S) precursor 2 + H+ + PAP | Golgi apparatus | 2.8.2.- | UST | -
HMR_7535 | chondroitin sulfate D (GlcNAc6S-GlcA2S) precursor 2 + UDP-glucuronate → chondroitin sulfate D (GlcNAc6S-GlcA2S), precursor 3 + H+ + UDP | Golgi apparatus | 2.4.1.175, 2.4.1.226 | CHPF2 or CHPF or CHSY1 or CHSY3 | -
HMR_7536 | chondroitin sulfate D (GlcNAc6S-GlcA2S), precursor 3 + UDP-N-acetylglucosamine → chondroitin sulfate D (GlcNAc6S-GlcA2S), precursor 4 + H+ + UDP | Golgi apparatus | 2.4.1.226 | CHPF or CHSY1 or CSGALNACT1 or CSGALNACT2 or CHSY3 | -
HMR_7537 | chondroitin sulfate D (GlcNAc6S-GlcA2S), precursor 4 + PAPS → chondroitin sulfate D (GlcNAc6S-GlcA2S), precursor 5 + H+ + PAP | Golgi apparatus | 2.8.2.17, 2.8.2.33 | CHST3 or CHST7 or CHST15 | -
HMR_7538 | chondroitin sulfate D (GlcNAc6S-GlcA2S), precursor 5 + PAPS → chondroitin sulfate D (GlcNAc6S-GlcA2S) proteoglycan + H+ + PAP | Golgi apparatus | 2.8.2.- | UST | -
HMR_7207 | 3-beta-D-glucuronosyl-3-beta-D-galactosyl-4-beta-D-galactosyl-O-beta-D-xylosylprotein + UDP-N-acetylglucosamine → H+ + heparan sulfate, precursor 1 + UDP | Golgi apparatus | 2.4.1.223 | EXTL3 or EXTL2 | -
HMR_7208 | heparan sulfate, precursor 1 + UDP-glucuronate → H+ + heparan sulfate, precursor 2 + UDP | Golgi apparatus | 2.4.1.224, 2.4.1.225 | EXT2 and EXT1 | -
HMR_7209 | heparan sulfate, precursor 2 + UDP-N-acetylglucosamine → H+ + heparan sulfate, precursor 3 + UDP | Golgi apparatus | 2.4.1.223, 2.4.1.224, 2.4.1.225 | (EXT2 and EXT1) or EXTL3 | -
HMR_7210 | heparan sulfate, precursor 3 + UDP-glucuronate → H+ + heparan sulfate, precursor 4 + UDP | Golgi apparatus | 2.4.1.224, 2.4.1.225 | EXT2 and EXT1 | -
HMR_7211 | heparan sulfate, precursor 4 + UDP-N-acetylglucosamine → H+ + heparan sulfate, precursor 5 + UDP | Golgi apparatus | 2.4.1.223, 2.4.1.224, 2.4.1.225 | (EXT2 and EXT1) or EXTL3 | -
HMR_7212 | heparan sulfate, precursor 5 + UDP-glucuronate → H+ + heparan sulfate, precursor 6 + UDP | Golgi apparatus | 2.4.1.224, 2.4.1.225 | EXT2 and EXT1 | -
HMR_7213 | heparan sulfate, precursor 6 + UDP-N-acetylglucosamine → H+ + heparan sulfate, precursor 7 + UDP | Golgi apparatus | 2.4.1.223, 2.4.1.224, 2.4.1.225 | (EXT2 and EXT1) or EXTL3 | -
HMR_7214 | heparan sulfate, precursor 7 + UDP-glucuronate → H+ + heparan sulfate, precursor 8 + UDP | Golgi apparatus | 2.4.1.224, 2.4.1.225 | EXT2 and EXT1 | -
HMR_7215 | heparan sulfate, precursor 8 + UDP-N-acetylglucosamine → H+ + heparan sulfate, precursor 9 + UDP | Golgi apparatus | 2.4.1.223, 2.4.1.224, 2.4.1.225 | (EXT2 and EXT1) or EXTL3 | -
HMR_7216 | 4 H2O + heparan sulfate, precursor 9 + 4 PAPS → 4 acetate + 4 H+ + heparan sulfate, precursor 10 + 4 PAP | Golgi apparatus | 2.8.2.8 | NDST1 or NDST2 | -
HMR_7217 | heparan sulfate, precursor 10 → heparan sulfate, precursor 11 | Golgi apparatus | 5.1.3.17 | GLCE | -
HMR_7218 | heparan sulfate, precursor 11 + 2 PAPS → 2 H+ + heparan sulfate, precursor 12 + 2 PAP | Golgi apparatus | 2.8.2.- | HS2ST1 | -
HMR_7219 | heparan sulfate, precursor 12 + 3 PAPS → 3 H+ + heparan sulfate, precursor 13 + 3 PAP | Golgi apparatus | 2.8.2.- | HS6ST1 | -
HMR_7220 | heparan sulfate, precursor 13 + PAPS → H+ + heparan sulfate, precursor 14 + PAP | Golgi apparatus | 2.8.2.23 | HS3ST1 | -
HMR_7221 | heparan sulfate, precursor 14 + PAPS → H+ + heparan sulfate, precursor 15 + PAP | Golgi apparatus | 2.8.2.23, 2.8.2.29 | HS3ST2 | -
HMR_7222 | heparan sulfate, precursor 15 + PAPS → H+ + heparan sulfate proteoglycan + PAP | Golgi apparatus | 2.8.2.23, 2.8.2.30 | HS3ST3B1 or HS3ST3A1 | -
HMR_10022 | heparan sulfate proteoglycan → 3-beta-D-glucuronosyl-3-beta-D-galactosyl-4-beta-D-galactosyl-O-beta-D-xylosylprotein + heparan sulfate | Golgi apparatus | - | - | -

Genes: XYLT2, XYLT1, B4GALT7, B3GALT6, B3GAT3, CSGALNACT1, CSGALNACT2, EXTL3, EXTL2, EXT2, EXT1, NDST1, NDST2, GLCE, HS2ST1, HS6ST1, HS3ST1, HS3ST2, HS3ST3B1, HS3ST3A1, CHST12, CHST14, CHST7, CHPF2, CHPF, CHSY1, CHSY3, DSE, UST, CHST3, CHST15

Subsystem: Chondroitin / heparan sulfate biosynthesis